Fluorobenzoate degradation - Escherichia coli O55:H7 RM12579 (EPEC)
KEGG pathway elr00364
Organism: Escherichia coli O55:H7 RM12579 (EPEC) (Prokaryotes > Bacteria > Enterobacteria > Escherichia)
Projected from a reference pathway through KEGG orthologs, so not all of it need apply to this organism.
Only part of this genome's gene assignments is listed here.
Class: Metabolism > Xenobiotics biodegradation and metabolism

Reactions
- 5-Fluoromuconolactone => 2-Maleylacetate. 5-Fluoromuconolactone + H2O <=> 2-Maleylacetate + Hydrofluoric acid (R08120, EC 3.1.1.45). Catalysed by carboxymethylenebutenolidase: ECO55CA74_17750, ECO55CA74_22195.
- 4-Fluoromuconolactone => 2-Maleylacetate. 4-Fluoromuconolactone + H2O <=> 2-Maleylacetate + Hydrofluoric acid (R08121, EC 3.1.1.45). Catalysed by carboxymethylenebutenolidase: ECO55CA74_17750, ECO55CA74_22195.
